Pathway: Metabolic pathways - Thermocrinis albus (part 2 of 5)
KEGG pathway tal01100
Organism: Thermocrinis albus (Prokaryotes > Bacteria > Aquificota > Thermocrinis)
Genes are placed on KEGG's reference pathway by orthology. The organism may not use every step.

## Tryptophan biosynthesis, chorismate => tryptophan (module M00023, complete in this genome)
(2) Anthranilate <=> N-(5-Phospho-D-ribosyl)anthranilate. N-(5-Phospho-D-ribosyl)anthranilate + Diphosphate <=> Anthranilate + 5-Phospho-alpha-D-ribose 1-diphosphate (R01073, EC 2.4.2.18). Catalysed by anthranilate phosphoribosyltransferase: Thal_0564.
(3) N-(5-Phospho-D-ribosyl)anthranilate <=> 1-(2-Carboxyphenylamino)-1-deoxy-D-ribulose 5-phosphate (R03509, EC 5.3.1.24). Catalysed by phosphoribosylanthranilate isomerase: Thal_0479.
(4) 1-(2-Carboxyphenylamino)-1-deoxy-D-ribulose 5-phosphate <=> Indoleglycerol phosphate. 1-(2-Carboxyphenylamino)-1-deoxy-D-ribulose 5-phosphate <=> Indoleglycerol phosphate + CO2 + H2O (R03508, EC 4.1.1.48). Catalysed by indole-3-glycerol phosphate synthase: Thal_1059.
(5) Indoleglycerol phosphate <=> L-Tryptophan. L-Serine + Indoleglycerol phosphate <=> L-Tryptophan + D-Glyceraldehyde 3-phosphate + H2O (R02722, EC 4.2.1.20). Catalysed by tryptophan synthase alpha chain: Thal_1532; tryptophan synthase beta chain: Thal_0167.

## Threonine biosynthesis, aspartate => homoserine => threonine (module M00018, complete in this genome)
(1) L-Aspartate <=> 4-Phospho-L-aspartate. Reaction R00480 (Thal_0354), as in step 1 of module M00527.
(2) 4-Phospho-L-aspartate <=> L-Aspartate 4-semialdehyde. Reaction R02291 (Thal_1516), as in step 2 of module M00527.
(3) L-Aspartate 4-semialdehyde <=> L-Homoserine. L-Homoserine + NAD+ <=> L-Aspartate 4-semialdehyde + NADH + H+ (R01773, EC 1.1.1.3). Catalysed by homoserine dehydrogenase: Thal_0606. Alternatively: L-Homoserine + NADP+ <=> L-Aspartate 4-semialdehyde + NADPH + H+ (R01775, EC 1.1.1.3). Catalysed by homoserine dehydrogenase: Thal_0606.
(4) L-Homoserine <=> O-Phospho-L-homoserine. ATP + L-Homoserine <=> ADP + O-Phospho-L-homoserine (R01771, EC 2.7.1.39). Catalysed by homoserine kinase: Thal_0891.
(5) O-Phospho-L-homoserine <=> L-Threonine. O-Phospho-L-homoserine + H2O <=> L-Threonine + Orthophosphate (R01466, EC 4.2.3.1). Catalysed by threonine synthase: Thal_0547, Thal_0556.

## Pyrimidine deoxyribonucleotide biosynthesis, UDP => dTTP (module M00938, complete in this genome)
(1) UDP <=> dUDP. Reaction R02018 (Thal_0689, Thal_0688), as in step 7 of module M00053.
(2) dUDP <=> dUTP. Reaction R02331 (Thal_0557), as in step 8 of module M00053.
(3) dUTP <=> dUMP. dUTP + H2O <=> dUMP + Diphosphate (R02100, EC 3.6.1.23). Catalysed by dUTP diphosphatase: Thal_0772.
(4) dUMP <=> dTMP. 5,10-Methylenetetrahydrofolate + dUMP + NADPH + H+ <=> Tetrahydrofolate + dTMP + NADP+ (R06613, EC 2.1.1.148). Catalysed by thymidylate synthase (FAD): Thal_0890.
(5) dTMP <=> dTDP. ATP + dTMP <=> ADP + dTDP (R02094, EC 2.7.4.9). Catalysed by dTMP kinase: Thal_1224.
(6) dTDP <=> dTTP. ATP + dTDP <=> ADP + dTTP (R02093, EC 2.7.4.6). Catalysed by nucleoside-diphosphate kinase: Thal_0557.

## Ornithine biosynthesis, glutamate => ornithine (module M00028, complete in this genome)
(1) L-Glutamate <=> N-Acetyl-L-glutamate. Acetyl-CoA + L-Glutamate <=> CoA + N-Acetyl-L-glutamate (R00259, EC 2.3.1.1). Catalysed by amino-acid N-acetyltransferase: Thal_1247; glutamate N-acetyltransferase / amino-acid N-acetyltransferase: Thal_0830.
(2) N-Acetyl-L-glutamate <=> N-Acetyl-L-glutamate 5-phosphate. ATP + N-Acetyl-L-glutamate <=> ADP + N-Acetyl-L-glutamate 5-phosphate (R02649, EC 2.7.2.8). Catalysed by acetylglutamate kinase: Thal_0674.
(3) N-Acetyl-L-glutamate 5-phosphate <=> N-Acetyl-L-glutamate 5-semialdehyde. N-Acetyl-L-glutamate 5-semialdehyde + Orthophosphate + NADP+ <=> N-Acetyl-L-glutamate 5-phosphate + NADPH + H+ (R03443, EC 1.2.1.38). Catalysed by N-acetyl-gamma-glutamyl-phosphate reductase: Thal_0487.
(4) N-Acetyl-L-glutamate 5-semialdehyde <=> N-Acetylornithine. N-Acetylornithine + 2-Oxoglutarate <=> N-Acetyl-L-glutamate 5-semialdehyde + L-Glutamate (R02283, EC 2.6.1.11). Catalysed by acetylornithine/N-succinyldiaminopimelate aminotransferase: Thal_0276.
(5) N-Acetylornithine <=> L-Ornithine. N-Acetylornithine + L-Glutamate <=> L-Ornithine + N-Acetyl-L-glutamate (R02282, EC 2.3.1.35). Catalysed by glutamate N-acetyltransferase / amino-acid N-acetyltransferase: Thal_0830.

## Guanine ribonucleotide biosynthesis, IMP => GDP,GTP (module M00050, complete in this genome)
(1) IMP <=> Xanthosine 5'-phosphate. IMP + NAD+ + H2O <=> Xanthosine 5'-phosphate + NADH + H+ (R01130, EC 1.1.1.205). Catalysed by IMP dehydrogenase: Thal_1203.
(2) Xanthosine 5'-phosphate <=> GMP. ATP + Xanthosine 5'-phosphate + Ammonia <=> AMP + Diphosphate + GMP (R01230, EC 6.3.5.2). Catalysed by GMP synthase (glutamine-hydrolysing): Thal_0331. Alternatively: ATP + Xanthosine 5'-phosphate + L-Glutamine + H2O <=> AMP + Diphosphate + GMP + L-Glutamate (R01231, EC 6.3.5.2). Catalysed by GMP synthase (glutamine-hydrolysing): Thal_0331.
(3) GMP <=> GDP. ATP + GMP <=> ADP + GDP (R00332, EC 2.7.4.8). Catalysed by guanylate kinase: Thal_0465.
(4) GDP <=> GTP. ATP + GDP <=> ADP + GTP (R00330, EC 2.7.4.6). Catalysed by nucleoside-diphosphate kinase: Thal_0557.

## Pyrimidine ribonucleotide biosynthesis, UMP => UDP/UTP,CDP/CTP (module M00052, complete in this genome)
(1) UMP <=> UDP. ATP + UMP <=> ADP + UDP (R00158, EC 2.7.4.22). Catalysed by uridylate kinase: Thal_1485.
(2) UDP <=> UTP. ATP + UDP <=> ADP + UTP (R00156, EC 2.7.4.6). Catalysed by nucleoside-diphosphate kinase: Thal_0557.
(3) UTP <=> CTP. ATP + UTP + Ammonia <=> ADP + Orthophosphate + CTP (R00571, EC 6.3.4.2). Catalysed by CTP synthase: Thal_0435. Alternatively: ATP + UTP + L-Glutamine + H2O <=> ADP + Orthophosphate + CTP + L-Glutamate (R00573, EC 6.3.4.2). Catalysed by CTP synthase: Thal_0435.
(4) CTP <=> CDP. ATP + CDP <=> ADP + CTP (R00570, EC 2.7.4.6). Catalysed by nucleoside-diphosphate kinase: Thal_0557.

## NAD biosynthesis, aspartate => quinolinate => NAD (module M00115, complete in this genome)
(1) L-Aspartate <=> Iminoaspartate. L-Aspartate + Oxygen <=> Iminoaspartate + Hydrogen peroxide (R00481, EC 1.4.3.16). Catalysed by L-aspartate oxidase: Thal_0185.
(2) Iminoaspartate <=> Quinolinate. Quinolinate + 2 H2O + Orthophosphate <=> Iminoaspartate + Glycerone phosphate (R04292, EC 2.5.1.72). Catalysed by quinolinate synthase: Thal_0322.
(3) Quinolinate <=> Nicotinate D-ribonucleotide. Nicotinate D-ribonucleotide + Diphosphate + CO2 <=> Quinolinate + 5-Phospho-alpha-D-ribose 1-diphosphate (R03348, EC 2.4.2.19). Catalysed by nicotinate-nucleotide pyrophosphorylase (carboxylating): Thal_1175.
(4) Nicotinate D-ribonucleotide <=> Deamino-NAD+. ATP + Nicotinate D-ribonucleotide <=> Diphosphate + Deamino-NAD+ (R03005, EC 2.7.7.18). Catalysed by nicotinate-nucleotide adenylyltransferase: Thal_0519.
(5) Deamino-NAD+ <=> NAD+. ATP + Deamino-NAD+ + L-Glutamine + H2O <=> AMP + Diphosphate + NAD+ + L-Glutamate (R00257, EC 6.3.5.1). Catalysed by NAD+ synthase (glutamine-hydrolysing): Thal_0277.

## Coenzyme A biosynthesis, pantothenate => CoA (module M00120, complete in this genome)
(1) Pantothenate <=> D-4'-Phosphopantothenate. ATP + Pantothenate <=> ADP + D-4'-Phosphopantothenate (R03018, EC 2.7.1.33). Catalysed by type III pantothenate kinase: Thal_0892.
(2) D-4'-Phosphopantothenate <=> (R)-4'-Phosphopantothenoyl-L-cysteine. CTP + D-4'-Phosphopantothenate + L-Cysteine <=> CMP + Diphosphate + (R)-4'-Phosphopantothenoyl-L-cysteine (R04231, EC 6.3.2.5). Catalysed by phosphopantothenoylcysteine decarboxylase / phosphopantothenate---cysteine ligase: Thal_1469.
(3) (R)-4'-Phosphopantothenoyl-L-cysteine <=> Pantetheine 4'-phosphate. (R)-4'-Phosphopantothenoyl-L-cysteine <=> Pantetheine 4'-phosphate + CO2 (R03269, EC 4.1.1.36). Catalysed by phosphopantothenoylcysteine decarboxylase / phosphopantothenate---cysteine ligase: Thal_1469.
(4) Pantetheine 4'-phosphate <=> Dephospho-CoA. ATP + Pantetheine 4'-phosphate <=> Diphosphate + Dephospho-CoA (R03035, EC 2.7.7.3). Catalysed by pantetheine-phosphate adenylyltransferase: Thal_0677.
(5) Dephospho-CoA <=> CoA. ATP + Dephospho-CoA <=> ADP + CoA (R00130, EC 2.7.1.24). Catalysed by dephospho-CoA kinase: Thal_0033.

## Biotin biosynthesis, pimeloyl-ACP/CoA => biotin (module M00123, complete in this genome)
(1) Pimeloyl-[acyl-carrier protein] <=> 8-Amino-7-oxononanoate. Pimeloyl-[acyl-carrier protein] + L-Alanine <=> 8-Amino-7-oxononanoate + Acyl-carrier protein + CO2 (R10124, EC 2.3.1.47). Catalysed by 8-amino-7-oxononanoate synthase: Thal_1554.
(2) New starting compound: Pimeloyl-CoA <=> 8-Amino-7-oxononanoate. Pimeloyl-CoA + L-Alanine <=> 8-Amino-7-oxononanoate + CoA + CO2 (R03210, EC 2.3.1.47). Catalysed by 8-amino-7-oxononanoate synthase: Thal_1554.
(3) 8-Amino-7-oxononanoate <=> 7,8-Diaminononanoate. S-Adenosyl-L-methionine + 8-Amino-7-oxononanoate <=> S-Adenosyl-4-methylthio-2-oxobutanoate + 7,8-Diaminononanoate (R03231, EC 2.6.1.62). Catalysed by adenosylmethionine---8-amino-7-oxononanoate aminotransferase: Thal_1521.
(4) 7,8-Diaminononanoate <=> Dethiobiotin. ATP + 7,8-Diaminononanoate + CO2 <=> ADP + Orthophosphate + Dethiobiotin (R03182, EC 6.3.3.3). Catalysed by dethiobiotin synthetase: Thal_0848.
(5) Dethiobiotin <=> Biotin. Dethiobiotin + Sulfur donor + 2 S-Adenosyl-L-methionine + 2 e- + 2 H+ <=> Biotin + 2 L-Methionine + 2 5'-Deoxyadenosine (R01078, EC 2.8.1.6). Catalysed by biotin synthase: Thal_0926.

## Molybdenum cofactor biosynthesis, GTP => molybdenum cofactor (module M00880, complete in this genome)
(1) GTP <=> (8S)-3',8-Cyclo-7,8-dihydroguanosine 5'-triphosphate. GTP + S-Adenosyl-L-methionine + Reduced acceptor <=> (8S)-3',8-Cyclo-7,8-dihydroguanosine 5'-triphosphate + 5'-Deoxyadenosine + L-Methionine + Acceptor (R09394, EC 4.1.99.22). Catalysed by GTP 3',8-cyclase: Thal_0407.
(2) (8S)-3',8-Cyclo-7,8-dihydroguanosine 5'-triphosphate <=> Precursor Z. (8S)-3',8-Cyclo-7,8-dihydroguanosine 5'-triphosphate + H2O <=> Precursor Z + Diphosphate (R11372, EC 4.6.1.17). Catalysed by cyclic pyranopterin monophosphate synthase: Thal_0066.
(3) Precursor Z <=> Molybdopterin. Precursor Z + 2 Thiocarboxy-[sulfur-carrier protein] <=> Molybdopterin + 2 Sulfur-carrier protein (R09395, EC 2.8.1.12). Catalysed by molybdopterin synthase catalytic subunit: Thal_0406.
(4) Molybdopterin <=> Adenylated molybdopterin. ATP + Molybdopterin <=> Diphosphate + Adenylated molybdopterin (R09726, EC 2.7.7.75). Catalysed by molybdopterin adenylyltransferase: Thal_0344.
(5) Adenylated molybdopterin <=> Molybdoenzyme molybdenum cofactor. Adenylated molybdopterin + Molybdate <=> Molybdoenzyme molybdenum cofactor + AMP + H2O (R09735, EC 2.10.1.1). Catalysed by molybdopterin molybdotransferase: Thal_0842.

## Adenine ribonucleotide biosynthesis, IMP => ADP,ATP (module M00049, complete in this genome)
(1) IMP <=> N6-(1,2-Dicarboxyethyl)-AMP. GTP + IMP + L-Aspartate <=> GDP + Orthophosphate + N6-(1,2-Dicarboxyethyl)-AMP (R01135, EC 6.3.4.4). Catalysed by adenylosuccinate synthase: Thal_0067.
(2) N6-(1,2-Dicarboxyethyl)-AMP <=> AMP. N6-(1,2-Dicarboxyethyl)-AMP <=> Fumarate + AMP (R01083, EC 4.3.2.2). Catalysed by adenylosuccinate lyase: Thal_0516.
(3) AMP <=> ADP. ATP + AMP <=> 2 ADP (R00127, EC 2.7.4.3). Catalysed by adenylate kinase: Thal_0749.
(4) ADP <=> ATP. ATP + NDP <=> ADP + Nucleoside triphosphate (R00331, EC 2.7.4.6). Catalysed by nucleoside-diphosphate kinase: Thal_0557.

## CMP-KDO biosynthesis, ribulose-5P => CMP-KDO (module M00063, complete in this genome)
(1) D-Ribulose 5-phosphate <=> D-Arabinose 5-phosphate. D-Arabinose 5-phosphate <=> D-Ribulose 5-phosphate (R01530, EC 5.3.1.13). Catalysed by arabinose-5-phosphate isomerase: Thal_0361.
(2) D-Arabinose 5-phosphate <=> 3-Deoxy-D-manno-octulosonate 8-phosphate. 3-Deoxy-D-manno-octulosonate 8-phosphate + Orthophosphate <=> Phosphoenolpyruvate + D-Arabinose 5-phosphate + H2O (R03254, EC 2.5.1.55). Catalysed by 2-dehydro-3-deoxyphosphooctonate aldolase (KDO 8-P synthase): Thal_1563.
(3) 3-Deoxy-D-manno-octulosonate 8-phosphate <=> 3-Deoxy-D-manno-octulosonate. 3-Deoxy-D-manno-octulosonate 8-phosphate + H2O <=> 3-Deoxy-D-manno-octulosonate + Orthophosphate (R03350, EC 3.1.3.45). Catalysed by 3-deoxy-D-manno-octulosonate 8-phosphate phosphatase (KDO 8-P phosphatase): Thal_0861.
(4) 3-Deoxy-D-manno-octulosonate <=> CMP-3-deoxy-D-manno-octulosonate. CTP + 3-Deoxy-D-manno-octulosonate <=> Diphosphate + CMP-3-deoxy-D-manno-octulosonate (R03351, EC 2.7.7.38). Catalysed by 3-deoxy-manno-octulosonate cytidylyltransferase (CMP-KDO synthetase): Thal_0812.

## Glycine cleavage system (module M00621, complete in this genome)
(1) Glycine + Lipoylprotein <=> [Protein]-S8-aminomethyldihydrolipoyllysine + CO2 (R03425, EC 1.4.4.2). Catalysed by glycine cleavage system P protein (glycine dehydrogenase) subunit 1: Thal_0941; glycine cleavage system P protein (glycine dehydrogenase) subunit 2: Thal_1222.
(2) [Protein]-S8-aminomethyldihydrolipoyllysine + Tetrahydrofolate <=> Dihydrolipoylprotein + 5,10-Methylenetetrahydrofolate + Ammonia (R04125, EC 2.1.2.10). Catalysed by glycine cleavage system T protein (aminomethyltransferase): Thal_0181.
(3) Dihydrolipoylprotein <=> Lipoylprotein. Dihydrolipoylprotein + NAD+ <=> Lipoylprotein + NADH + H+ (R03815, EC 1.8.1.4). Catalysed by dihydrolipoyl dehydrogenase: Thal_1190.
(4) From the substrate of step 2: Glycine + Tetrahydrofolate <=> Ammonia + 5,10-Methylenetetrahydrofolate. Glycine + Tetrahydrofolate + NAD+ <=> 5,10-Methylenetetrahydrofolate + Ammonia + CO2 + NADH + H+ (R01221, EC 1.4.1.27). Catalysed by glycine cleavage system P protein (glycine dehydrogenase) subunit 1: Thal_0941; glycine cleavage system P protein (glycine dehydrogenase) subunit 2: Thal_1222; dihydrolipoyl dehydrogenase: Thal_1190; glycine cleavage system T protein (aminomethyltransferase): Thal_0181; glycine cleavage system H protein: Thal_0676, Thal_0942, Thal_0965, Thal_1339, Thal_1342.

## Leucine biosynthesis, 2-oxoisovalerate => 2-oxoisocaproate (module M00432, complete in this genome)
(1) 3-Methyl-2-oxobutanoic acid + Acetyl-CoA <=> alpha-Isopropylmalate. alpha-Isopropylmalate + CoA <=> Acetyl-CoA + 3-Methyl-2-oxobutanoic acid + H2O (R01213, EC 2.3.3.13). Catalysed by 2-isopropylmalate synthase: Thal_0990, Thal_1025.
(2) alpha-Isopropylmalate => (2R,3S)-3-Isopropylmalate. alpha-Isopropylmalate <=> 2-Isopropylmaleate + H2O (R03968, EC 4.2.1.33). Catalysed by 3-isopropylmalate/(R)-2-methylmalate dehydratase large subunit: Thal_0843; 3-isopropylmalate/(R)-2-methylmalate dehydratase small subunit: Thal_1477. Then: (2R,3S)-3-Isopropylmalate <=> 2-Isopropylmaleate + H2O (R04001, EC 4.2.1.33). Catalysed by 3-isopropylmalate/(R)-2-methylmalate dehydratase large subunit: Thal_0843; 3-isopropylmalate/(R)-2-methylmalate dehydratase small subunit: Thal_1477.
(3) (2R,3S)-3-Isopropylmalate <=> 4-Methyl-2-oxopentanoate. (2R,3S)-3-Isopropylmalate + NAD+ <=> (2S)-2-Isopropyl-3-oxosuccinate + NADH + H+ (R04426, EC 1.1.1.85). Catalysed by 3-isopropylmalate dehydrogenase: Thal_0592. Then: 4-Methyl-2-oxopentanoate + CO2 <=> (2S)-2-Isopropyl-3-oxosuccinate (R01652). Non-enzymatic.

## Fatty acid biosynthesis, initiation (module M00082, complete in this genome)
(1) Acetyl-CoA <=> Malonyl-CoA. ATP + Acetyl-CoA + HCO3- <=> ADP + Orthophosphate + Malonyl-CoA (R00742, EC 6.4.1.2). Catalysed by acetyl-CoA carboxylase, biotin carboxylase subunit: Thal_0790; acetyl-CoA carboxylase carboxyl transferase subunit alpha: Thal_0345; acetyl-CoA carboxylase carboxyl transferase subunit beta: Thal_1525; acetyl-CoA carboxylase biotin carboxyl carrier protein: Thal_1534.
(2) Malonyl-CoA <=> Malonyl-[acyl-carrier protein]. Malonyl-CoA + Acyl-carrier protein <=> CoA + Malonyl-[acyl-carrier protein] (R01626, EC 2.3.1.39). Catalysed by [acyl-carrier-protein] S-malonyltransferase: Thal_1074.
(3) From the substrate of step 1: Acetyl-CoA <=> Acetyl-[acyl-carrier protein]. Reaction R01624. No gene is listed for this step.
(4) Acetyl-[acyl-carrier protein] + Malonyl-[acyl-carrier protein] <=> Acetoacetyl-[acp]. Reaction R04355 (Thal_0097), as in step 1 of module M00083.
* Alternative to steps 3-4: Acetyl-CoA + Malonyl-[acyl-carrier protein] <=> Acetoacetyl-[acp]. Acetyl-CoA + Malonyl-[acyl-carrier protein] <=> Acetoacetyl-[acp] + CoA + CO2 (R10707, EC 2.3.1.180). Catalysed by 3-oxoacyl-[acyl-carrier-protein] synthase III: Thal_0901.

## dTDP-L-Rha biosynthesis, Glc-1P => dTDP-L-Rha (module M00793, complete in this genome)
(1) D-Glucose 1-phosphate <=> dTDP-glucose. dTTP + D-Glucose 1-phosphate <=> Diphosphate + dTDP-glucose (R02328, EC 2.7.7.24). Catalysed by glucose-1-phosphate thymidylyltransferase: Thal_1465.
(2) dTDP-glucose <=> dTDP-4-oxo-6-deoxy-D-glucose. dTDP-glucose <=> dTDP-4-oxo-6-deoxy-D-glucose + H2O (R06513, EC 4.2.1.46). Catalysed by dTDP-glucose 4,6-dehydratase: Thal_1269, Thal_1463.
(3) dTDP-4-oxo-6-deoxy-D-glucose <=> dTDP-4-dehydro-beta-L-rhamnose (R06514, EC 5.1.3.13). Catalysed by dTDP-4-dehydrorhamnose 3,5-epimerase: Thal_1464.
(4) dTDP-4-dehydro-beta-L-rhamnose <=> dTDP-L-rhamnose. dTDP-L-rhamnose + NADP+ <=> dTDP-4-dehydro-beta-L-rhamnose + NADPH + H+ (R02777, EC 1.1.1.133). Catalysed by dTDP-4-dehydrorhamnose reductase: Thal_1462.

## Proline biosynthesis, glutamate => proline (module M00015, complete in this genome)
(1) L-Glutamate <=> L-Glutamyl 5-phosphate. ATP + L-Glutamate <=> ADP + L-Glutamyl 5-phosphate (R00239, EC 2.7.2.11). Catalysed by glutamate 5-kinase: Thal_1560.
(2) L-Glutamyl 5-phosphate <=> L-Glutamate 5-semialdehyde. L-Glutamate 5-semialdehyde + Orthophosphate + NADP+ <=> L-Glutamyl 5-phosphate + NADPH + H+ (R03313, EC 1.2.1.41). Catalysed by glutamate-5-semialdehyde dehydrogenase: Thal_0240.
(3) L-Glutamate 5-semialdehyde <=> (S)-1-Pyrroline-5-carboxylate. L-Glutamate 5-semialdehyde <=> (S)-1-Pyrroline-5-carboxylate + H2O (R03314). Non-enzymatic.
(4) (S)-1-Pyrroline-5-carboxylate <=> L-Proline. L-Proline + NADP+ <=> (S)-1-Pyrroline-5-carboxylate + NADPH + H+ (R01251, EC 1.5.1.2). Catalysed by pyrroline-5-carboxylate reductase: Thal_0180.

## Pyruvate oxidation, pyruvate => acetyl-CoA (module M00307, complete in this genome)
(1) Pyruvate + Thiamin diphosphate => 2-(alpha-Hydroxyethyl)thiamine diphosphate. Pyruvate + Thiamin diphosphate <=> 2-(alpha-Hydroxyethyl)thiamine diphosphate + CO2 (R00014, EC 2.2.1.6). Catalysed by acetolactate synthase I/II/III large subunit: Thal_1586; acetolactate synthase I/III small subunit: Thal_0953.
(2) 2-(alpha-Hydroxyethyl)thiamine diphosphate + Enzyme N6-(lipoyl)lysine => [Dihydrolipoyllysine-residue acetyltransferase] S-acetyldihydrolipoyllysine + Thiamin diphosphate. Reaction R03270. No gene is listed for this step.
(3) [Dihydrolipoyllysine-residue acetyltransferase] S-acetyldihydrolipoyllysine => Acetyl-CoA + Enzyme N6-(dihydrolipoyl)lysine. Reaction R02569. No gene is listed for this step.
* Alternative to steps 1-3: Pyruvate <=> Acetyl-CoA. Pyruvate + CoA + NAD+ <=> Acetyl-CoA + CO2 + NADH + H+ (R00209, EC 1.2.1.104). Catalysed by dihydrolipoyl dehydrogenase: Thal_1190. Alternatively: Reaction R01196 (Thal_0663, Thal_0793, Thal_0662, Thal_0792, Thal_0660, Thal_0661, Thal_0791, Thal_0665, Thal_0666), as in step 1 of module M00173.
(4) Enzyme N6-(dihydrolipoyl)lysine <=> Enzyme N6-(lipoyl)lysine. Enzyme N6-(dihydrolipoyl)lysine + NAD+ <=> Enzyme N6-(lipoyl)lysine + NADH + H+ (R07618, EC 1.8.1.4). Catalysed by dihydrolipoyl dehydrogenase: Thal_1190.

## Arginine biosynthesis, ornithine => arginine (module M00844, complete in this genome)
(1) Carbamoyl phosphate + L-Ornithine <=> L-Citrulline. Carbamoyl phosphate + L-Ornithine <=> Orthophosphate + L-Citrulline (R01398, EC 2.1.3.3). Catalysed by ornithine carbamoyltransferase: Thal_0158.
(2) L-Citrulline + L-Aspartate <=> N-(L-Arginino)succinate. ATP + L-Citrulline + L-Aspartate <=> AMP + Diphosphate + N-(L-Arginino)succinate (R01954, EC 6.3.4.5). Catalysed by argininosuccinate synthase: Thal_0542.
(3) N-(L-Arginino)succinate <=> L-Arginine + Fumarate. N-(L-Arginino)succinate <=> Fumarate + L-Arginine (R01086, EC 4.3.2.1). Catalysed by argininosuccinate lyase: Thal_0031.

## Assimilatory nitrate reduction, nitrate => ammonia (module M00531, complete in this genome)
(1) Nitrate <=> Nitrite. Nitrite + H2O + 2 Oxidized ferredoxin <=> Nitrate + 2 Reduced ferredoxin (R00791, EC 1.7.7.2). Catalysed by ferredoxin-nitrate reductase: Thal_1318.
(2) Nitrite <=> Ammonia. Ammonia + 2 H2O + 6 Oxidized ferredoxin <=> Nitrite + 6 Reduced ferredoxin + 6 H+ (R00790, EC 1.7.7.1). Catalysed by ferredoxin-nitrite reductase: Thal_1111.

## UDP-GlcA/GalA biosynthesis, UDP-Glc => UDP-GlcA => UDP-GalA (module M00999, complete in this genome)
(1) UDP-glucose <=> UDP-glucuronate. UDP-glucose + H2O + 2 NAD+ <=> UDP-glucuronate + 2 NADH + 2 H+ (R00286, EC 1.1.1.22). Catalysed by UDPglucose 6-dehydrogenase: Thal_1243.
(2) UDP-glucuronate <=> UDP-D-galacturonate (R01385, EC 5.1.3.6). Catalysed by UDP-glucuronate 4-epimerase: Thal_0997.

## Citrate cycle (TCA cycle, Krebs cycle) (module M00009, partly present)
(1) Acetyl-CoA + Oxaloacetate <=> Citrate. Reaction R00351. No gene is listed for this step.
(2) Citrate <=> Isocitrate. Reaction R01325 (Thal_0685), as in step 11 of module M00173. Then: Reaction R01900 (Thal_0685), as in step 10 of module M00173. Alternatively: Citrate <=> Isocitrate (R01324, EC 4.2.1.3). Catalysed by aconitate hydratase A / 2-methylisocitrate dehydratase: Thal_0685.
(3) Isocitrate <=> 2-Oxoglutarate. Isocitrate + NADP+ <=> Oxalosuccinate + NADPH + H+ (R01899, EC 1.1.1.42). Catalysed by isocitrate dehydrogenase: Thal_0646. Then: Oxalosuccinate <=> 2-Oxoglutarate + CO2 (R00268, EC 1.1.1.42). Catalysed by isocitrate dehydrogenase: Thal_0646. Alternatively: Reaction R00267 (Thal_0646), as in step 9 of module M00173.
(4) 2-Oxoglutarate + Enzyme N6-(lipoyl)lysine => [Dihydrolipoyllysine-residue succinyltransferase] S-succinyldihydrolipoyllysine. Reaction R00621 then R03316 or R01700. No gene is listed for this step.
(5) [Dihydrolipoyllysine-residue succinyltransferase] S-succinyldihydrolipoyllysine => Succinyl-CoA + Enzyme N6-(dihydrolipoyl)lysine. Reaction R02570. No gene is listed for this step.
(6) Enzyme N6-(dihydrolipoyl)lysine <=> Enzyme N6-(lipoyl)lysine. Reaction R07618 (Thal_1190), as in step 4 of module M00307.
* Alternative to steps 4-5: 2-Oxoglutarate <=> Succinyl-CoA. Reaction R01197 (Thal_0665, Thal_0666), as in step 8 of module M00173.
(7) Succinyl-CoA <=> Succinate. Reaction R00405 (Thal_1156, Thal_1461), as in step 7 of module M00173.
(8) Succinate <=> Fumarate. Reaction R02164. No gene is listed for this step.
(9) Fumarate <=> (S)-Malate. Reaction R01082 (Thal_0683, Thal_1095), as in step 5 of module M00173.
(10) (S)-Malate <=> Oxaloacetate. Reaction R00342 (Thal_0684), as in step 4 of module M00173.

## Heme biosynthesis, plants and bacteria, glutamate => heme (module M00121, partly present)
(1) L-Glutamate <=> L-Glutamyl-tRNA(Glu). tRNA(Glu) + L-Glutamate + ATP <=> L-Glutamyl-tRNA(Glu) + Diphosphate + AMP (R05578, EC 6.1.1.24). Catalysed by nondiscriminating glutamyl-tRNA synthetase: Thal_1536.
(2) L-Glutamyl-tRNA(Glu) <=> (S)-4-Amino-5-oxopentanoate. L-Glutamyl-tRNA(Glu) + NADPH + H+ <=> (S)-4-Amino-5-oxopentanoate + tRNA(Glu) + NADP+ (R04109, EC 1.2.1.70). Catalysed by glutamyl-tRNA reductase: Thal_1359.
(3) (S)-4-Amino-5-oxopentanoate <=> 5-Aminolevulinate. 5-Aminolevulinate <=> (S)-4-Amino-5-oxopentanoate (R02272, EC 5.4.3.8). Catalysed by glutamate-1-semialdehyde 2,1-aminomutase: Thal_0469.
(4) 5-Aminolevulinate <=> Porphobilinogen. 2 5-Aminolevulinate <=> Porphobilinogen + 2 H2O (R00036, EC 4.2.1.24). Catalysed by porphobilinogen synthase: Thal_1004.
(5) Porphobilinogen <=> Hydroxymethylbilane. 4 Porphobilinogen + H2O <=> Hydroxymethylbilane + 4 Ammonia (R00084, EC 2.5.1.61). Catalysed by hydroxymethylbilane synthase: Thal_0245.
(6) Hydroxymethylbilane <=> Uroporphyrinogen III. Hydroxymethylbilane <=> Uroporphyrinogen III + H2O (R03165, EC 4.2.1.75). Catalysed by uroporphyrinogen-III synthase: Thal_0695, Thal_1317.
(7) Uroporphyrinogen III <=> Coproporphyrinogen III. Uroporphyrinogen III <=> Coproporphyrinogen III + 4 CO2 (R03197, EC 4.1.1.37). Catalysed by uroporphyrinogen decarboxylase: Thal_0544.
(8) Coproporphyrinogen III <=> Protoporphyrinogen IX. Coproporphyrinogen III + 2 S-Adenosyl-L-methionine <=> Protoporphyrinogen IX + 2 CO2 + 2 L-Methionine + 2 5'-Deoxyadenosine (R06895, EC 1.3.98.3). Catalysed by oxygen-independent coproporphyrinogen III oxidase: Thal_1002.
(9) Protoporphyrinogen IX <=> Protoporphyrin. Protoporphyrinogen IX + 3 Oxygen <=> Protoporphyrin + 3 Hydrogen peroxide (R03222, EC 1.3.3.4). Catalysed by protoporphyrinogen/coproporphyrinogen III oxidase: Thal_1281.
(10) Protoporphyrin <=> Heme. Protoporphyrin + Fe2+ <=> Heme + 2 H+ (R00310, EC 4.98.1.1). Catalysed by protoporphyrin/coproporphyrin ferrochelatase: Thal_0974.

## Reductive pentose phosphate cycle (Calvin cycle) (module M00165, partly present)
(1) CO2 + D-Ribulose 1,5-bisphosphate <=> 3-Phospho-D-glycerate. Reaction R00024. No gene is listed for this step.
(2) 3-Phospho-D-glycerate <=> 3-Phospho-D-glyceroyl phosphate. ATP + 3-Phospho-D-glycerate <=> ADP + 3-Phospho-D-glyceroyl phosphate (R01512, EC 2.7.2.3). Catalysed by phosphoglycerate kinase: Thal_1061.
(3) 3-Phospho-D-glyceroyl phosphate <=> D-Glyceraldehyde 3-phosphate. D-Glyceraldehyde 3-phosphate + Orthophosphate + NAD+ <=> 3-Phospho-D-glyceroyl phosphate + NADH + H+ (R01061, EC 1.2.1.12). Catalysed by glyceraldehyde 3-phosphate dehydrogenase (phosphorylating): Thal_0920.
(4) D-Glyceraldehyde 3-phosphate <=> Glycerone phosphate (R01015, EC 5.3.1.1). Catalysed by triosephosphate isomerase (TIM): Thal_0824.
(5) D-Glyceraldehyde 3-phosphate + Glycerone phosphate <=> D-Fructose 1,6-bisphosphate. D-Fructose 1,6-bisphosphate <=> Glycerone phosphate + D-Glyceraldehyde 3-phosphate (R01068, EC 4.1.2.13). Catalysed by fructose 1,6-bisphosphate aldolase/phosphatase: Thal_1523; fructose-bisphosphate aldolase / 2-amino-3,7-dideoxy-D-threo-hept-6-ulosonate synthase: Thal_0539.
(6) D-Fructose 1,6-bisphosphate <=> D-Fructose 6-phosphate. D-Fructose 1,6-bisphosphate + H2O <=> D-Fructose 6-phosphate + Orthophosphate (R00762, EC 3.1.3.11). Catalysed by fructose 1,6-bisphosphate aldolase/phosphatase: Thal_1523.
(7) D-Fructose 6-phosphate + D-Glyceraldehyde 3-phosphate <=> D-Erythrose 4-phosphate + D-Xylulose 5-phosphate. Reaction R01067 (Thal_1382), as in step 8 of module M00004.
(8) D-Erythrose 4-phosphate + Glycerone phosphate <=> Sedoheptulose 1,7-bisphosphate. Reaction R01829. No gene is listed for this step.
(9) From the product of step 7: D-Erythrose 4-phosphate + D-Fructose 6-phosphate <=> Sedoheptulose 7-phosphate + D-Glyceraldehyde 3-phosphate. Reaction R08575 (Thal_0991), as in step 7 of module M00004.
(10) From the product of step 8: Sedoheptulose 1,7-bisphosphate <=> Sedoheptulose 7-phosphate. Reaction R01845. No gene is listed for this step.
(11) Sedoheptulose 7-phosphate + D-Glyceraldehyde 3-phosphate <=> D-Ribose 5-phosphate + D-Xylulose 5-phosphate. Reaction R01641 (Thal_1382), as in step 6 of module M00004.
(12) D-Ribose 5-phosphate <=> D-Ribulose 5-phosphate. Reaction R01056 (Thal_0562), as in step 5 of module M00004.
(13) From the product of step 11: D-Xylulose 5-phosphate <=> D-Ribulose 5-phosphate. Reaction R01529 (Thal_0607), as in step 4 of module M00004.
(14) D-Ribulose 5-phosphate <=> D-Ribulose 1,5-bisphosphate. Reaction R01523. No gene is listed for this step.

## Histidine biosynthesis, PRPP => histidine (module M00026, partly present)
(1) 5-Phospho-alpha-D-ribose 1-diphosphate <=> 1-(5-Phospho-D-ribosyl)-ATP. 1-(5-Phospho-D-ribosyl)-ATP + Diphosphate <=> ATP + 5-Phospho-alpha-D-ribose 1-diphosphate (R01071, EC 2.4.2.17). Catalysed by ATP phosphoribosyltransferase: Thal_0449; ATP phosphoribosyltransferase regulatory subunit: Thal_1449.
(2) 1-(5-Phospho-D-ribosyl)-ATP <=> Phosphoribosyl-AMP. 1-(5-Phospho-D-ribosyl)-ATP + H2O <=> Phosphoribosyl-AMP + Diphosphate (R04035, EC 3.6.1.31). Catalysed by phosphoribosyl-AMP cyclohydrolase / phosphoribosyl-ATP pyrophosphohydrolase: Thal_1514.
(3) Phosphoribosyl-AMP <=> 5-(5-Phospho-D-ribosylaminoformimino)-1-(5-phosphoribosyl)-imidazole-4-carboxamide. Phosphoribosyl-AMP + H2O <=> 5-(5-Phospho-D-ribosylaminoformimino)-1-(5-phosphoribosyl)-imidazole-4-carboxamide (R04037, EC 3.5.4.19). Catalysed by phosphoribosyl-AMP cyclohydrolase / phosphoribosyl-ATP pyrophosphohydrolase: Thal_1514.
(4) 5-(5-Phospho-D-ribosylaminoformimino)-1-(5-phosphoribosyl)-imidazole-4-carboxamide <=> N-(5'-Phospho-D-1'-ribulosylformimino)-5-amino-1-(5''-phospho-D-ribosyl)-4-imidazolecarboxamide (R04640, EC 5.3.1.16). Catalysed by phosphoribosylformimino-5-aminoimidazole carboxamide ribotide isomerase: Thal_0973.
(5) N-(5'-Phospho-D-1'-ribulosylformimino)-5-amino-1-(5''-phospho-D-ribosyl)-4-imidazolecarboxamide <=> D-erythro-1-(Imidazol-4-yl)glycerol 3-phosphate. N-(5'-Phospho-D-1'-ribulosylformimino)-5-amino-1-(5''-phospho-D-ribosyl)-4-imidazolecarboxamide + L-Glutamine <=> D-erythro-1-(Imidazol-4-yl)glycerol 3-phosphate + 1-(5'-Phosphoribosyl)-5-amino-4-imidazolecarboxamide + L-Glutamate (R04558, EC 4.3.2.10). Catalysed by imidazole glycerol-phosphate synthase subunit HisF: Thal_0810; imidazole glycerol-phosphate synthase subunit HisH: Thal_1023.
(6) D-erythro-1-(Imidazol-4-yl)glycerol 3-phosphate <=> 3-(Imidazol-4-yl)-2-oxopropyl phosphate. D-erythro-1-(Imidazol-4-yl)glycerol 3-phosphate <=> 3-(Imidazol-4-yl)-2-oxopropyl phosphate + H2O (R03457, EC 4.2.1.19). Catalysed by imidazoleglycerol-phosphate dehydratase: Thal_0303.
(7) 3-(Imidazol-4-yl)-2-oxopropyl phosphate <=> L-Histidinol phosphate. L-Histidinol phosphate + 2-Oxoglutarate <=> 3-(Imidazol-4-yl)-2-oxopropyl phosphate + L-Glutamate (R03243, EC 2.6.1.9). Catalysed by histidinol-phosphate aminotransferase: Thal_0328.
(8) L-Histidinol phosphate <=> L-Histidinol. Reaction R03013. No gene is listed for this step.
(9) L-Histidinol <=> L-Histidinal. L-Histidinol + NAD+ <=> L-Histidinal + NADH + H+ (R03012, EC 1.1.1.23). Catalysed by histidinol dehydrogenase: Thal_1450.
(10) L-Histidinal <=> L-Histidine. L-Histidinal + H2O + NAD+ <=> L-Histidine + NADH + H+ (R01163, EC 1.1.1.23). Catalysed by histidinol dehydrogenase: Thal_1450.

## Riboflavin biosynthesis, plants and bacteria, GTP => riboflavin/FMN/FAD (module M00125, partly present)
(1) GTP <=> 2,5-Diamino-6-(5-phospho-D-ribosylamino)pyrimidin-4(3H)-one. GTP + 4 H2O <=> Formate + 2,5-Diamino-6-(5-phospho-D-ribosylamino)pyrimidin-4(3H)-one + 2 Orthophosphate (R00425, EC 3.5.4.25). Catalysed by 3,4-dihydroxy 2-butanone 4-phosphate synthase / GTP cyclohydrolase II: Thal_0286.
